Polaromonas sp. JS666 (ModelSEED/ProjectNotebooks): Riboflavin metabolism
Organism: Polaromonas sp. JS666
9 reactions and 6 genes.
The model file names no subsystems; reactions are grouped by the subsystem or pathway that their identifiers have in BiGG, VMH, KEGG or MetaCyc, so a group may be only a fragment of its pathway.

1. GTP 7,8-8,9-dihydrolase (pyrophosphate-forming) (rxn00300), EC 3.5.4.25
   3 H2O + GTP => H+ + 2,5-Diamino-6-(5'-phosphoribosylamino)-4-pyrimidineone + PPi + Formate  (cytosol)
   Genes: peg_5475

2. 2,5-Diamino-6-hydroxy-4-(5-phosphoribosylamino)-pyrimidine (rxn02475), EC 3.5.4.26
   H+ + 2,5-Diamino-6-(5'-phosphoribosylamino)-4-pyrimidineone + H2O => NH3 + 5-Amino-6--5-phosphoribosylaminouracil  (cytosol)
   Genes: peg_5473

3. 5-amino-6-(5-phosphoribitylamino)uracil:NADP+ 1'-oxidoreductase (rxn02474), EC 1.1.1.193
   NADP + 5-Amino-6--5-phosphoribitylaminouracil <=> H+ + NADPH + 5-Amino-6--5-phosphoribosylaminouracil  (cytosol)
   Genes: peg_5473

4. pyrimidine phosphatase (rxn05039), EC 3.1.3.-, 3.1.3.104
   H2O + 5-Amino-6--5-phosphoribitylaminouracil => H+ + Phosphate + 4--1-D-Ribitylamino-5-aminouracil  (cytosol)
   Genes: GAP

5. 6,7-Dimethyl-8-(1-D-ribityl)lumazine:6,7-dimethyl-8-(1-D-ribityl) (rxn03080), EC 2.5.1.78
   3-4-dihydroxy-2-butanone4-phosphate + 4--1-D-Ribitylamino-5-aminouracil <=> H+ + 2 H2O + 6-7-Dimethyl-8--1-D-ribityllumazine + Phosphate  (cytosol)
   Genes: peg_5476

6. 6,7-Dimethyl-8-(1-D-ribityl)lumazine:6,7-dimethyl-8-(1-D-ribityl) (rxn00048), EC 2.5.1.9
   2 6-7-Dimethyl-8--1-D-ribityllumazine => Riboflavin + 4--1-D-Ribitylamino-5-aminouracil  (cytosol)
   Genes: peg_5474

7. ATP:riboflavin 5'-phosphotransferase (rxn00392), EC 2.7.1.26
   ATP + Riboflavin <=> FMN + ADP  (cytosol)
   Genes: peg_1488

8. ATP:FMN adenylyltransferase (rxn00122), EC 2.7.7.2
   FMN + ATP => PPi + FAD  (cytosol)
   Genes: peg_1488

9. 3,4-Dihydroxy-2-butanone 4-phosphate synthase (rxn05040), EC 4.1.99.12
   D-Ribulose5-phosphate => H+ + 3-4-dihydroxy-2-butanone4-phosphate + Formate  (cytosol)
   Genes: peg_5475